Citric Acid Cycle in an organism or community that the file does not name
Subsystem of bin_151 (hariszaf/microbetag), a genome-scale metabolic model of an organism or community that the file does not name. It holds 4 reactions and 4 genes.
The model file names no subsystems; reactions are grouped by the subsystem or pathway that their identifiers have in BiGG, VMH, KEGG or MetaCyc, so a group may be only a fragment of its pathway.

reaction | equation | compartment | EC | gene rule | PMID
ACONT: Aconitate hydratase | Citrate ⇌ Isocitrate | cytosol | 4.2.1.3 | bin_151_peg_1855 | -
ACONTb: Aconitase (half-reaction B, Isocitrate hydro-lyase) | Cis-Aconitate + H2O ⇌ Isocitrate | cytosol | 4.2.1.3 | - | -
AKGDH: 2-Oxogluterate dehydrogenase | 2-Oxoglutarate + CoA + NAD+ → CO2 + NADH + Succinyl-CoA | cytosol | 1.2.1.52, 1.2.4.2, 1.8.1.4, 2.3.1.61 | bin_151_peg_461 | -
FUM: Fumarase | Fumarate + H2O ⇌ L-Malate | cytosol | 4.2.1.2 | bin_151_peg_2391 and bin_151_peg_2392 | -